Path2Models BMID000000141571: Toluene degradation
Organism: Corynebacterium diphtheriae (strain HC02)
1 reaction and 2 genes.
The model assigns no subsystems; reactions are grouped by the KEGG pathway of their KEGG reaction, so a group may be only a fragment of its pathway. Arrows are two-way because the pipeline did not curate directions.

reaction | equation | compartment | EC | gene rule | PMID
MNXR16220_i: R05599 | H2O + (E)-2-benzylidenesuccinyl-CoA(5-) <-> 2-carboxymethyl-3-hydroxyphenylpropionyl-CoA | intracellular | 4.2.1.- | MetaCyc_GI5N_747_MONOMER or MetaCyc_GI5N_819_MONOMER | -